One subsystem of Lactobacillus reuteri strain IRT (Tjmoutinho/Lactobacillus), a genome-scale metabolic model of Limosilactobacillus reuteri: 9 reactions and 6 genes.
The model file names no subsystems; reactions are grouped by the subsystem or pathway that their identifiers have in BiGG, VMH, KEGG or MetaCyc, so a group may be only a fragment of its pathway.

reaction | equation | compartment | EC | gene rule | PMID
5,10-methylenetetrahydrofolate:NADP+ oxidoreductase | NADP + 5-10-Methylenetetrahydrofolate ⇌ NADPH + 5-10-Methenyltetrahydrofolate | cytosol | 1.5.1.5 | 1598_.SBML_DOT__peg_._1212 and 1598_.SBML_DOT__peg_._1212 | -
5,10-Methenyltetrahydrofolate 5-hydrolase(decyclizing) | H2O + 5-10-Methenyltetrahydrofolate ⇌ H+ + 10-Formyltetrahydrofolate | cytosol | 3.5.4.9 | 1598_.SBML_DOT__peg_._139 or (1598_.SBML_DOT__peg_._1212 and 1598_.SBML_DOT__peg_._1212) | -
Formate:tetrahydrofolate ligase (ADP-forming) | ATP + Formate + Tetrahydrofolate ⇌ ADP + Phosphate + 10-Formyltetrahydrofolate | cytosol | 6.3.4.3 | 1598_.SBML_DOT__peg_._139 | -
rxn03005 | 2 H+ + Tetrahydrofolate + N-Formyl-GAR ⇌ H2O + 5-10-Methenyltetrahydrofolate + GAR | cytosol | 2.1.2.2 | 1598_.SBML_DOT__peg_._151 | -
S-Aminomethyldihydrolipoylprotein:(6S)-tetrahydrofolate aminomethyltransferase (ammonia-forming) | H2O + 5-10-Methenyltetrahydrofolate ⇌ H+ + 5-Formyltetrahydrofolate | cytosol | 2.1.2.10 | 1598_.SBML_DOT__peg_._151 | -
5-Formyltetrahydrofolate:L-glutamate N-formiminotransferase | L-Glutamate + 5-Formyltetrahydrofolate ⇌ H+ + Tetrahydrofolate + N-Formyl-L-glutamate | cytosol | 2.1.2.5 | 1598_.SBML_DOT__peg_._1200 | -
5,6,7,8-Tetrahydrofolate:NADP+ oxidoreductase | NADP + Tetrahydrofolate ⇌ NADPH + H+ + Dihydrofolate | cytosol | 1.5.1.3 | 1598_.SBML_DOT__peg_._813 | -
Dihydrofolate:NADP+ oxidoreductase | NADP + Dihydrofolate ⇌ NADPH + H+ + Folate | cytosol | 1.5.1.3 | 1598_.SBML_DOT__peg_._813 | -
5-Formyltetrahydrofolate cyclo-ligase (ADP-forming) | ATP + 5-Formyltetrahydrofolate → ADP + Phosphate + 5-10-Methenyltetrahydrofolate | cytosol | 6.3.3.2 | 1598_.SBML_DOT__peg_._1239 | -

Genes: 1598_.SBML_DOT__peg_._1212, 1598_.SBML_DOT__peg_._1200, 1598_.SBML_DOT__peg_._139, 1598_.SBML_DOT__peg_._1239, 1598_.SBML_DOT__peg_._151, 1598_.SBML_DOT__peg_._813

Subsystem: One carbon pool by folate